Cardiolipin Biosynthesis CL(i-12:0/i-13:0/a-13:0/i-19:0)[rac] (SMP0495707)

Organism: Mus musculus
Category: Metabolite Pathway / Metabolic

Description
Cardiolipin (CL) is an important component of the inner mitochondrial membrane where it constitutes about 20% of the total lipid composition. It is essential for the optimal function of numerous enzymes that are involved in mitochondrial energy metabolism (Wikipedia). Cardiolipin biosynthesis occurs mainly in the mitochondria, but there also exists an alternative synthesis route for CDP-diacylglycerol that takes place in the endoplasmic reticulum. This second route may supplement this pathway. All membrane-localized enzymes are coloured dark green in the image. First, dihydroxyacetone phosphate (or glycerone phosphate) from glycolysis is used by the cytosolic enzyme glycerol-3-phosphate dehydrogenase [NAD(+)] to synthesize sn-glycerol 3-phosphate. Second, the mitochondrial outer membrane enzyme glycerol-3-phosphate acyltransferase esterifies an acyl-group to the sn-1 position of sn-glycerol 3-phosphate to form 1-acyl-sn-glycerol 3-phosphate (lysophosphatidic acid or LPA). Third, the enzyme 1-acyl-sn-glycerol-3-phosphate acyltransferase converts LPA into phosphatidic acid (PA or 1,2-diacyl-sn-glycerol 3-phosphate) by esterifying an acyl-group to the sn-2 position of the glycerol backbone. PA is then transferred to the inner mitochondrial membrane to continue cardiolipin synthesis. Fourth, magnesium-dependent phosphatidate cytidylyltransferase catalyzes the conversion of PA into CDP-diacylglycerol. Fifth, CDP-diacylglycerol--glycerol-3-phosphate 3-phosphatidyltransferase synthesizes phosphatidylglycerophosphate (PGP). Sixth, phosphatidylglycerophosphatase and protein-tyrosine phosphatase dephosphorylates PGP to form phosphatidylglycerol (PG). Last, cardiolipin synthase catalyzes the synthesis of cardiolipin by transferring a phosphatidyl group from a second CDP-diacylglycerol to PG. It requires a divalent metal cation cofactor.

Reactions among these elements
1. Dihydroxyacetone phosphate + NADH => Glycerol 3-phosphate + NAD; enzyme: Glycerol-3-phosphate dehydrogenase [NAD(+)], cytoplasmic (Gpd1)
2. Isododecanoyl-CoA + Glycerol 3-phosphate => Coenzyme A + LysoPA(i-12:0/0:0); enzyme: Glycerol-3-phosphate acyltransferase
3. LysoPA(i-12:0/0:0) + Isotridecanoyl-CoA => PA(i-12:0/i-13:0) + Coenzyme A; enzyme: 1-Acyl-sn-glycerol-3-phosphate acyltransferase epsilon
4. Cytidine triphosphate + PA(i-12:0/i-13:0) => Pyrophosphate + CDP-DG(i-12:0/i-13:0); enzyme: Phosphatidate cytidylyltransferase 2
5. CDP-DG(i-12:0/i-13:0) + Glycerol 3-phosphate => PGP(i-12:0/i-13:0) + Cytidine monophosphate; enzyme: CDP-diacylglycerol--glycerol-3-phosphate 3-phosphatidyltransferase, mitochondrial

Proteins
Glycerol-3-phosphate dehydrogenase [NAD(+)], cytoplasmic (Gpd1, P13707); Glycerol-3-phosphate dehydrogenase [NAD(+)], cytoplasmic (Gpd1, Q5DTS5); 1-Acyl-sn-glycerol-3-phosphate acyltransferase epsilon (Agpat5, Q9D1E8); 1-acyl-sn-glycerol-3-phosphate acyltransferase epsilon (Agpat5, Q8CGN6); Phosphatidate cytidylyltransferase 2 (Cds2, Q99L43); Phosphatidate cytidylyltransferase 2 (Cds2, Q6NSU1); CDP-diacylglycerol--glycerol-3-phosphate 3-phosphatidyltransferase, mitochondrial (Pgs1, Q8BHF7); CDP-diacylglycerol--glycerol-3-phosphate 3-phosphatidyltransferase, mitochondrial (Pgs1, Q8R4R7); Phosphatidylglycerophosphatase and protein-tyrosine phosphatase 1 (Ptpmt1, Q66GT5); Phosphatidylglycerophosphatase and protein-tyrosine phosphatase 1 (Ptpmt1, Q9D622); Glycerol-3-phosphate acyltransferase; Cardiolipin synthase

Genes in the diagram
Gpam, Crls1

Metabolites
CDP-DG(a-13:0/i-19:0); CDP-DG(i-12:0/i-13:0); Coenzyme A; Cytidine monophosphate; Cytidine triphosphate; Dihydroxyacetone phosphate; Glycerol 3-phosphate; Hydrogen Ion; Isododecanoyl-CoA; Isotridecanoyl-CoA; LysoPA(i-12:0/0:0); NAD; NADH; PA(i-12:0/i-13:0); PG(16:0/16:0); PGP(i-12:0/i-13:0); Phosphate; Pyrophosphate; Water

References
PMID 3027100, PMID 3755721, PMID 3015943, PMID 1721057, PMID 16682971, PMID 16141072